A KEGG organism pathway
Organism: Mesorhizobium sp. WSM4904 (Prokaryotes > Bacteria > Alphaproteobacteria > Mesorhizobium)
Genes are placed on KEGG's reference pathway by orthology. The organism may not use every step.
Only part of this genome's gene assignments is listed here.

Reactions
* GTP => 2,5-Diamino-6-(5-phospho-D-ribosylamino)pyrimidin-4(3H)-one. GTP + 4 H2O <=> Formate + 2,5-Diamino-6-(5-phospho-D-ribosylamino)pyrimidin-4(3H)-one + 2 Orthophosphate (R00425, EC 3.5.4.25). Catalysed by 3,4-dihydroxy 2-butanone 4-phosphate synthase / GTP cyclohydrolase II: ribB (QAZ47_28570).
* 2,5-Diamino-6-(5-phospho-D-ribosylamino)pyrimidin-4(3H)-one => 5-Amino-6-(5'-phosphoribosylamino)uracil. 2,5-Diamino-6-(5-phospho-D-ribosylamino)pyrimidin-4(3H)-one + H2O <=> 5-Amino-6-(5'-phosphoribosylamino)uracil + Ammonia (R03459, EC 3.5.4.26). Catalysed by diaminohydroxyphosphoribosylaminopyrimidine deaminase / 5-amino-6-(5-phosphoribosylamino)uracil reductase: ribD (QAZ47_22235).
* 5-Amino-6-(5'-phosphoribosylamino)uracil => 5-Amino-6-(5'-phospho-D-ribitylamino)uracil. 5-Amino-6-(5'-phospho-D-ribitylamino)uracil + NADP+ <=> 5-Amino-6-(5'-phosphoribosylamino)uracil + NADPH + H+ (R03458, EC 1.1.1.193). Catalysed by diaminohydroxyphosphoribosylaminopyrimidine deaminase / 5-amino-6-(5-phosphoribosylamino)uracil reductase: ribD.
* D-Ribulose 5-phosphate => L-3,4-Dihydroxybutan-2-one 4-phosphate. D-Ribulose 5-phosphate <=> L-3,4-Dihydroxybutan-2-one 4-phosphate + Formate (R07281, EC 4.1.99.12). Catalysed by 3,4-dihydroxy 2-butanone 4-phosphate synthase / GTP cyclohydrolase II: ribB.
* Reduced FMN => Dimethylbenzimidazole. Reduced FMN + Oxygen <=> Dimethylbenzimidazole + D-Erythrose 4-phosphate + H2O (R09083, EC 1.13.11.79). Catalysed by 5,6-dimethylbenzimidazole synthase: bluB (QAZ47_28550).
* FMN => Reduced FMN. Reduced FMN + NADP+ <=> FMN + NADPH + H+ (R05706, EC 1.5.1.38). Catalysed by FMN reductase: msuE (QAZ47_13025).

The pathway described above: Riboflavin metabolism - Mesorhizobium sp. WSM4904
KEGG pathway mews00740
Class: Metabolism > Metabolism of cofactors and vitamins
